Arginine and proline metabolism in [Clostridium] sp. CAG:433 (metagenomic species pangenome msp_0858)
Subsystem of Gut microbiome atlas model msp_0858, a genome-scale metabolic model of [Clostridium] sp. CAG:433 (metagenomic species pangenome msp_0858). It holds 8 reactions.
The model file names no subsystems; reactions are grouped by the subsystem or pathway that their identifiers have in BiGG, VMH, KEGG or MetaCyc, so a group may be only a fragment of its pathway.

1. L-Arginine carboxy-lyase (rxn00405), EC 4.1.1.19
   L-Arginine + H+ => CO2 + Agmatine  (cytosol)

2. Agmatine amidinohydrolase (rxn00858), EC 3.5.3.11
   H2O + Agmatine => Urea + Putrescine  (cytosol)

3. Acetyl-CoA:alkane-alpha,omega-diamine N-acetyltransferase (rxn00855), EC 2.3.1.57
   Acetyl-CoA + Putrescine => CoA + H+ + N-Acetylputrescine  (cytosol)

4. Agmatine iminohydrolase (rxn01029), EC 3.5.3.12
   H2O + Agmatine => NH3 + N-Carbamoylputrescine  (cytosol)

5. N-Carbamoylputrescine amidohydrolase (rxn00853), EC 3.5.1.53
   H2O + 2 H+ + N-Carbamoylputrescine => CO2 + NH3 + Putrescine  (cytosol)

6. N2-Acetyl-L-ornithine amidohydrolase (rxn00469), EC 3.5.1.14, 3.5.1.16
   H2O + N-Acetylornithine => Acetate + Ornithine  (cytosol)

7. 4-Guanidinobutanoate amidinohydrolase (rxn01462), EC 3.5.3.7
   H2O + 4-Guanidinobutanoate => Urea + GABA  (cytosol)

8. N-Acetyl-L-glutamate-5-semialdehyde:NADP+ 5-oxidoreductase (rxn02465), EC 1.2.1.38
   NADP + Phosphate + 2-Acetamido-5-oxopentanoate <=> NADPH + n-acetylglutamyl-phosphate  (cytosol)